Vitamin B6 metabolism in Lactobacillus acidophilus ATCC 4796
Subsystem of Lactobacillus acidophilus ATCC 4796 (Tjmoutinho/Lactobacillus), a genome-scale metabolic model of Lactobacillus acidophilus ATCC 4796. It holds 6 reactions and 4 genes.
The model file names no subsystems; reactions are grouped by the subsystem or pathway that their identifiers have in BiGG, VMH, KEGG or MetaCyc, so a group may be only a fragment of its pathway.

- H2O + NAD + D-Erythrose4-phosphate -> NADH + 2 H+ + 4-Phosphoerythronate in the cytosol. D-erythrose 4-phosphate:NAD+ oxidoreductase (EC 1.2.1.72), encoded by 525306_._3_._peg_._376.
- ATP + Pyridoxal <-> ADP + Pyridoxal phosphate + H+ in the cytosol. ATP:pyridoxal 5'-phosphotransferase (EC 2.7.1.35), encoded by 525306_._3_._peg_._676 or 525306_._3_._peg_._910.
- H2O + 4-(Phosphonooxy)-threonine -> Phosphate + 4-Hydroxy-L-threonine in the cytosol. O-Phospho-4-hydroxy-L-threonine phospho-lyase (adding water) (EC 4.2.3.1), encoded by 525306_._3_._peg_._912.
- ATP + Pyridoxol <-> ADP + H+ + Pyridoxine phosphate in the cytosol. ATP:pyridoxine 5'-phosphotransferase (EC 2.7.1.-, 2.7.1.35), encoded by 525306_._3_._peg_._676 or 525306_._3_._peg_._910.
- ATP + PM <-> ADP + H+ + Pyridoxamine phosphate in the cytosol. ATP:pyridoxal 5'-phosphotransferase (EC 2.7.1.35), encoded by 525306_._3_._peg_._676 or 525306_._3_._peg_._910.
- L-Glutamine + Glyceraldehyde3-phosphate + D-Ribulose5-phosphate -> 3 H2O + Phosphate + Pyridoxal phosphate + L-Glutamate + H+ in the cytosol. Pyridoxal 5-phosphate synthase, no gene assigned.